Transport, extracellular in Nostoc punctiforme PCC 73102
Subsystem of KBase model GCF_000020025.1, a genome-scale metabolic model of Nostoc punctiforme PCC 73102. It holds 3 reactions and 2 genes.
The model file names no subsystems; reactions are grouped by the subsystem or pathway that their identifiers have in BiGG, VMH, KEGG or MetaCyc, so a group may be only a fragment of its pathway.

reaction | equation | compartment | EC | gene rule | PMID
rxn05602_c0: L-lactate reversible transport via proton symport | H+ [extracellular space] + L-Lactate [extracellular space] <=> H+ [cytosol] + L-Lactate [cytosol] | several | - | NPUN_RS03615 | -
rxn05611_c0: D-mannose transport in via proton symport | H+ [extracellular space] + D-Mannose [extracellular space] <=> H+ [cytosol] + D-Mannose [cytosol] | several | - | NPUN_RS26935 | -
rxn05514_c0: calcium transport in/out via proton antiporter | Ca2+ [extracellular space] + H+ [cytosol] => Ca2+ [cytosol] + H+ [extracellular space] | several | 2.A.19.-.- | - | -